One subsystem of HS (PaulineGHG/aucomana), a genome-scale metabolic model of an organism or community that the file does not name: 3 reactions and 8 genes.

1. lysine decarboxylase, constitutive
   L-lysine + H+ => CO2 + cadaverine  (cytosol)
   Genes: (EcHS_A4372) or (EcHS_A0188)

2. RXN0-7317
   cadaverine + 2-oxoglutarate <=> 5-aminopentanal + glutamate  (cytosol)
   Genes: EcHS_A3255

3. gamma-glutamyl-gamma-aminobutyraldehyde dehydrogenase
   5-aminopentanal + NAD+ + H2O => 5-aminopentanoate + NADH + 2 H+  (cytosol)
   Genes: (EcHS_A0371 and EcHS_A4583) or (EcHS_A2795) or (EcHS_A1528) or (EcHS_A1415)

Subsystem: L-lysine degradation I